A KEGG organism pathway
Organism: Psychroserpens ponticola (Prokaryotes > Bacteria > Bacteroidota > Psychroserpens)
Genes are placed on KEGG's reference pathway by orthology. The organism may not use every step.

Reaction sequence 1
Step 1: Pyruvate => (S)-2-Acetolactate. (S)-2-Acetolactate + CO2 <=> 2 Pyruvate (R00226, EC 2.2.1.6). Catalysed by acetolactate synthase I/II/III large subunit: ilvB (MUN68_001290); acetolactate synthase I/III small subunit: ilvN (MUN68_001295).
Step 2: (S)-2-Acetolactate <=> 3-Hydroxy-3-methyl-2-oxobutanoic acid (R05071, EC 1.1.1.86). Catalysed by ketol-acid reductoisomerase: ilvC (MUN68_001300).
Step 3: 3-Hydroxy-3-methyl-2-oxobutanoic acid => (R)-2,3-Dihydroxy-3-methylbutanoate. (R)-2,3-Dihydroxy-3-methylbutanoate + NADP+ <=> 3-Hydroxy-3-methyl-2-oxobutanoic acid + NADPH + H+ (R04440, EC 1.1.1.86). Catalysed by ketol-acid reductoisomerase: ilvC.
Alternative to steps 2-3: (S)-2-Acetolactate => (R)-2,3-Dihydroxy-3-methylbutanoate. (R)-2,3-Dihydroxy-3-methylbutanoate + NADP+ <=> (S)-2-Acetolactate + NADPH + H+ (R04439, EC 1.1.1.86). Catalysed by ketol-acid reductoisomerase: ilvC.
Step 4: (R)-2,3-Dihydroxy-3-methylbutanoate => 3-Methyl-2-oxobutanoic acid. (R)-2,3-Dihydroxy-3-methylbutanoate <=> 3-Methyl-2-oxobutanoic acid + H2O (R04441, EC 4.2.1.9). Catalysed by dihydroxy-acid dehydratase: ilvD (MUN68_001285).
Step 5: 3-Methyl-2-oxobutanoic acid <=> L-Valine. L-Valine + 2-Oxoglutarate <=> 3-Methyl-2-oxobutanoic acid + L-Glutamate (R01214, EC 2.6.1.42). Catalysed by branched-chain amino acid aminotransferase: MUN68_004200, MUN68_010815.
Step 6: New starting compound: 2-Oxobutanoate => (S)-2-Aceto-2-hydroxybutanoate. Pyruvate + 2-Oxobutanoate <=> (S)-2-Aceto-2-hydroxybutanoate + CO2 (R08648, EC 2.2.1.6). Catalysed by acetolactate synthase I/II/III large subunit: ilvB; acetolactate synthase I/III small subunit: ilvN.
Step 7: (S)-2-Aceto-2-hydroxybutanoate <=> (R)-3-Hydroxy-3-methyl-2-oxopentanoate (R05069, EC 1.1.1.86). Catalysed by ketol-acid reductoisomerase: ilvC.
Step 8: (R)-3-Hydroxy-3-methyl-2-oxopentanoate => (R)-2,3-Dihydroxy-3-methylpentanoate. (R)-2,3-Dihydroxy-3-methylpentanoate + NADP+ <=> (R)-3-Hydroxy-3-methyl-2-oxopentanoate + NADPH + H+ (R05068, EC 1.1.1.86). Catalysed by ketol-acid reductoisomerase: ilvC.
Step 9: (R)-2,3-Dihydroxy-3-methylpentanoate => (S)-3-Methyl-2-oxopentanoic acid. (R)-2,3-Dihydroxy-3-methylpentanoate <=> (S)-3-Methyl-2-oxopentanoic acid + H2O (R05070, EC 4.2.1.9). Catalysed by dihydroxy-acid dehydratase: ilvD.
Step 10: (S)-3-Methyl-2-oxopentanoic acid <=> L-Isoleucine. L-Isoleucine + 2-Oxoglutarate <=> (S)-3-Methyl-2-oxopentanoic acid + L-Glutamate (R02199, EC 2.6.1.42). Catalysed by branched-chain amino acid aminotransferase: MUN68_004200, MUN68_010815.

Reaction sequence 2
Step 1: L-Aspartate => 4-Phospho-L-aspartate. ATP + L-Aspartate <=> ADP + 4-Phospho-L-aspartate (R00480, EC 2.7.2.4). Catalysed by aspartate kinase: MUN68_000060; bifunctional aspartokinase / homoserine dehydrogenase 1: thrA (MUN68_009935).
Step 2: 4-Phospho-L-aspartate => L-Aspartate 4-semialdehyde. L-Aspartate 4-semialdehyde + Orthophosphate + NADP+ <=> 4-Phospho-L-aspartate + NADPH + H+ (R02291, EC 1.2.1.11). Catalysed by aspartate-semialdehyde dehydrogenase: MUN68_017145.
Step 3: L-Aspartate 4-semialdehyde => (2S,4S)-4-Hydroxy-2,3,4,5-tetrahydrodipicolinate. L-Aspartate 4-semialdehyde + Pyruvate <=> (2S,4S)-4-Hydroxy-2,3,4,5-tetrahydrodipicolinate + H2O (R10147, EC 4.3.3.7). Catalysed by 4-hydroxy-tetrahydrodipicolinate synthase: dapA (MUN68_010600).
Step 4: (2S,4S)-4-Hydroxy-2,3,4,5-tetrahydrodipicolinate => 2,3,4,5-Tetrahydrodipicolinate. 2,3,4,5-Tetrahydrodipicolinate + NAD+ + H2O <=> (2S,4S)-4-Hydroxy-2,3,4,5-tetrahydrodipicolinate + NADH + H+ (R04198, EC 1.17.1.8). Catalysed by 4-hydroxy-tetrahydrodipicolinate reductase: dapB (MUN68_003560). Alternatively: 2,3,4,5-Tetrahydrodipicolinate + NADP+ + H2O <=> (2S,4S)-4-Hydroxy-2,3,4,5-tetrahydrodipicolinate + NADPH + H+ (R04199, EC 1.17.1.8). Catalysed by 4-hydroxy-tetrahydrodipicolinate reductase: dapB.
Step 5: 2,3,4,5-Tetrahydrodipicolinate => LL-2,6-Diaminoheptanedioate. LL-2,6-Diaminoheptanedioate + 2-Oxoglutarate <=> 2,3,4,5-Tetrahydrodipicolinate + L-Glutamate + H2O (R07613, EC 2.6.1.83). Catalysed by LL-diaminopimelate aminotransferase: MUN68_001385.
Step 6: LL-2,6-Diaminoheptanedioate <=> meso-2,6-Diaminoheptanedioate (R02735, EC 5.1.1.7). Catalysed by diaminopimelate epimerase: dapF (MUN68_004865).
Step 7: meso-2,6-Diaminoheptanedioate => L-Lysine. meso-2,6-Diaminoheptanedioate <=> L-Lysine + CO2 (R00451, EC 4.1.1.20). Catalysed by diaminopimelate decarboxylase: lysA (MUN68_004380).

Reaction sequence 3
Step 1: 5-Phospho-alpha-D-ribose 1-diphosphate => 1-(5-Phospho-D-ribosyl)-ATP. 1-(5-Phospho-D-ribosyl)-ATP + Diphosphate <=> ATP + 5-Phospho-alpha-D-ribose 1-diphosphate (R01071, EC 2.4.2.17). Catalysed by ATP phosphoribosyltransferase: hisG (MUN68_006945).
Step 2: 1-(5-Phospho-D-ribosyl)-ATP => Phosphoribosyl-AMP. 1-(5-Phospho-D-ribosyl)-ATP + H2O <=> Phosphoribosyl-AMP + Diphosphate (R04035, EC 3.6.1.31). Catalysed by phosphoribosyl-AMP cyclohydrolase / phosphoribosyl-ATP pyrophosphohydrolase: hisIE (MUN68_006910).
Step 3: Phosphoribosyl-AMP => 5-(5-Phospho-D-ribosylaminoformimino)-1-(5-phosphoribosyl)-imidazole-4-carboxamide. Phosphoribosyl-AMP + H2O <=> 5-(5-Phospho-D-ribosylaminoformimino)-1-(5-phosphoribosyl)-imidazole-4-carboxamide (R04037, EC 3.5.4.19). Catalysed by phosphoribosyl-AMP cyclohydrolase / phosphoribosyl-ATP pyrophosphohydrolase: hisIE.
Step 4: 5-(5-Phospho-D-ribosylaminoformimino)-1-(5-phosphoribosyl)-imidazole-4-carboxamide <=> N-(5'-Phospho-D-1'-ribulosylformimino)-5-amino-1-(5''-phospho-D-ribosyl)-4-imidazolecarboxamide (R04640, EC 5.3.1.16). Catalysed by phosphoribosylformimino-5-aminoimidazole carboxamide ribotide isomerase: hisA (MUN68_006920).
Step 5: N-(5'-Phospho-D-1'-ribulosylformimino)-5-amino-1-(5''-phospho-D-ribosyl)-4-imidazolecarboxamide => D-erythro-1-(Imidazol-4-yl)glycerol 3-phosphate. N-(5'-Phospho-D-1'-ribulosylformimino)-5-amino-1-(5''-phospho-D-ribosyl)-4-imidazolecarboxamide + L-Glutamine <=> D-erythro-1-(Imidazol-4-yl)glycerol 3-phosphate + 1-(5'-Phosphoribosyl)-5-amino-4-imidazolecarboxamide + L-Glutamate (R04558, EC 4.3.2.10). Catalysed by imidazole glycerol-phosphate synthase subunit HisF: hisF (MUN68_006915); imidazole glycerol-phosphate synthase subunit HisH: hisH (MUN68_006925).
Step 6: D-erythro-1-(Imidazol-4-yl)glycerol 3-phosphate => 3-(Imidazol-4-yl)-2-oxopropyl phosphate. D-erythro-1-(Imidazol-4-yl)glycerol 3-phosphate <=> 3-(Imidazol-4-yl)-2-oxopropyl phosphate + H2O (R03457, EC 4.2.1.19). Catalysed by imidazoleglycerol-phosphate dehydratase / histidinol-phosphatase: hisB (MUN68_006930).
Step 7: 3-(Imidazol-4-yl)-2-oxopropyl phosphate => L-Histidinol phosphate. L-Histidinol phosphate + 2-Oxoglutarate <=> 3-(Imidazol-4-yl)-2-oxopropyl phosphate + L-Glutamate (R03243, EC 2.6.1.9). Catalysed by histidinol-phosphate aminotransferase: hisC (MUN68_006935).
Step 8: L-Histidinol phosphate => L-Histidinol. L-Histidinol phosphate + H2O <=> L-Histidinol + Orthophosphate (R03013, EC 3.1.3.15). Catalysed by imidazoleglycerol-phosphate dehydratase / histidinol-phosphatase: hisB.
Step 9: L-Histidinol => L-Histidinal. L-Histidinol + NAD+ <=> L-Histidinal + NADH + H+ (R03012, EC 1.1.1.23). Catalysed by histidinol dehydrogenase: hisD (MUN68_006940).
Step 10: L-Histidinal => L-Histidine. L-Histidinal + H2O + NAD+ <=> L-Histidine + NADH + H+ (R01163, EC 1.1.1.23). Catalysed by histidinol dehydrogenase: hisD.

Reaction sequence 4
Step 1: Glycerone phosphate <=> D-Glyceraldehyde 3-phosphate. D-Glyceraldehyde 3-phosphate <=> Glycerone phosphate (R01015, EC 5.3.1.1). Catalysed by triosephosphate isomerase (TIM): tpiA (MUN68_002905).
Step 2: D-Glyceraldehyde 3-phosphate <=> 3-Phospho-D-glyceroyl phosphate. D-Glyceraldehyde 3-phosphate + Orthophosphate + NAD+ <=> 3-Phospho-D-glyceroyl phosphate + NADH + H+ (R01061, EC 1.2.1.12, 1.2.1.59). Catalysed by glyceraldehyde 3-phosphate dehydrogenase (phosphorylating): gap (MUN68_001785), MUN68_004855, gap (MUN68_006860); glyceraldehyde-3-phosphate dehydrogenase (NAD(P)+) (phosphorylating): MUN68_014680. Alternatively: D-Glyceraldehyde 3-phosphate + Orthophosphate + NADP+ <=> 3-Phospho-D-glyceroyl phosphate + NADPH + H+ (R01063, EC 1.2.1.59). Catalysed by glyceraldehyde-3-phosphate dehydrogenase (NAD(P)+) (phosphorylating): MUN68_014680.
Step 3: 3-Phospho-D-glyceroyl phosphate <=> 3-Phospho-D-glycerate. ATP + 3-Phospho-D-glycerate <=> ADP + 3-Phospho-D-glyceroyl phosphate (R01512, EC 2.7.2.3). Catalysed by phosphoglycerate kinase: MUN68_016570.
Step 4: 3-Phospho-D-glycerate <=> 2-Phospho-D-glycerate. 2-Phospho-D-glycerate <=> 3-Phospho-D-glycerate (R01518, EC 5.4.2.12). Catalysed by 2,3-bisphosphoglycerate-independent phosphoglycerate mutase: gpmI (MUN68_013435).
Step 5: 2-Phospho-D-glycerate <=> Phosphoenolpyruvate. 2-Phospho-D-glycerate <=> Phosphoenolpyruvate + H2O (R00658, EC 4.2.1.11). Catalysed by enolase 1/2/3: eno (MUN68_002515).
Step 6: Phosphoenolpyruvate => Pyruvate. ATP + Pyruvate <=> ADP + Phosphoenolpyruvate (R00200, EC 2.7.1.40). Catalysed by pyruvate kinase: pyk (MUN68_017360).

Reaction sequence 5
Step 1: Chorismate => Anthranilate. Chorismate + Ammonia <=> Anthranilate + Pyruvate + H2O (R00985, EC 4.1.3.27). Catalysed by anthranilate synthase component I: MUN68_012645; anthranilate synthase component II: MUN68_012650. Alternatively: Chorismate + L-Glutamine <=> Anthranilate + Pyruvate + L-Glutamate (R00986, EC 4.1.3.27). Catalysed by anthranilate synthase component I: MUN68_012645; anthranilate synthase component II: MUN68_012650.
Step 2: Anthranilate => N-(5-Phospho-D-ribosyl)anthranilate. N-(5-Phospho-D-ribosyl)anthranilate + Diphosphate <=> Anthranilate + 5-Phospho-alpha-D-ribose 1-diphosphate (R01073, EC 2.4.2.18). Catalysed by anthranilate phosphoribosyltransferase: trpD (MUN68_012655).
Step 3: N-(5-Phospho-D-ribosyl)anthranilate <=> 1-(2-Carboxyphenylamino)-1-deoxy-D-ribulose 5-phosphate (R03509, EC 5.3.1.24). Catalysed by phosphoribosylanthranilate isomerase: MUN68_012665.
Step 4: 1-(2-Carboxyphenylamino)-1-deoxy-D-ribulose 5-phosphate => Indoleglycerol phosphate. 1-(2-Carboxyphenylamino)-1-deoxy-D-ribulose 5-phosphate <=> Indoleglycerol phosphate + CO2 + H2O (R03508, EC 4.1.1.48). Catalysed by indole-3-glycerol phosphate synthase: trpC (MUN68_012660).
Step 5: Indoleglycerol phosphate => L-Tryptophan. L-Serine + Indoleglycerol phosphate <=> L-Tryptophan + D-Glyceraldehyde 3-phosphate + H2O (R02722, EC 4.2.1.20). Catalysed by tryptophan synthase alpha chain: trpA (MUN68_012675); tryptophan synthase beta chain: trpB (MUN68_012670).

Reaction sequence 6
Step 1: L-Aspartate => 4-Phospho-L-aspartate. Reaction R00480 (MUN68_000060, thrA), as in step 1 of reaction sequence 2.
Step 2: 4-Phospho-L-aspartate => L-Aspartate 4-semialdehyde. Reaction R02291 (MUN68_017145), as in step 2 of reaction sequence 2.
Step 3: L-Aspartate 4-semialdehyde => L-Homoserine. L-Homoserine + NAD+ <=> L-Aspartate 4-semialdehyde + NADH + H+ (R01773, EC 1.1.1.3). Catalysed by bifunctional aspartokinase / homoserine dehydrogenase 1: thrA. Alternatively: L-Homoserine + NADP+ <=> L-Aspartate 4-semialdehyde + NADPH + H+ (R01775, EC 1.1.1.3). Catalysed by bifunctional aspartokinase / homoserine dehydrogenase 1: thrA.
Step 4: L-Homoserine => O-Phospho-L-homoserine. ATP + L-Homoserine <=> ADP + O-Phospho-L-homoserine (R01771, EC 2.7.1.39). Catalysed by homoserine kinase: MUN68_009940.
Step 5: O-Phospho-L-homoserine => L-Threonine. O-Phospho-L-homoserine + H2O <=> L-Threonine + Orthophosphate (R01466, EC 4.2.3.1). Catalysed by threonine synthase: thrC (MUN68_009945).

Reaction sequence 7
Step 1: D-Fructose 6-phosphate + D-Glyceraldehyde 3-phosphate <=> D-Erythrose 4-phosphate + D-Xylulose 5-phosphate (R01067, EC 2.2.1.1). Catalysed by transketolase: MUN68_004640, MUN68_004645.
Step 2: D-Erythrose 4-phosphate + D-Fructose 6-phosphate <=> Sedoheptulose 7-phosphate + D-Glyceraldehyde 3-phosphate. Sedoheptulose 7-phosphate + D-Glyceraldehyde 3-phosphate <=> D-Erythrose 4-phosphate + D-Fructose 6-phosphate (R08575, EC 2.2.1.2). Catalysed by transaldolase: fsa (MUN68_010330).
Step 3: Sedoheptulose 7-phosphate + D-Glyceraldehyde 3-phosphate <=> D-Ribose 5-phosphate + D-Xylulose 5-phosphate (R01641, EC 2.2.1.1). Catalysed by transketolase: MUN68_004640, MUN68_004645.
Step 4: D-Xylulose 5-phosphate <=> D-Ribulose 5-phosphate. D-Ribulose 5-phosphate <=> D-Xylulose 5-phosphate (R01529, EC 5.1.3.1). Catalysed by ribulose-phosphate 3-epimerase: rpe (MUN68_013730).
Step 5: D-Ribulose 5-phosphate <=> D-Ribose 5-phosphate. D-Ribose 5-phosphate <=> D-Ribulose 5-phosphate (R01056, EC 5.3.1.6). Catalysed by ribose 5-phosphate isomerase B: rpiB (MUN68_016695).

Reaction sequence 8
Step 1: 3-Phospho-D-glycerate <=> 3-Phosphonooxypyruvate. 3-Phospho-D-glycerate + NAD+ <=> 3-Phosphonooxypyruvate + NADH + H+ (R01513, EC 1.1.1.95). Catalysed by D-3-phosphoglycerate dehydrogenase / 2-oxoglutarate reductase: MUN68_000110, MUN68_007245.
Step 2: 3-Phosphonooxypyruvate <=> O-Phospho-L-serine. O-Phospho-L-serine + 2-Oxoglutarate <=> 3-Phosphonooxypyruvate + L-Glutamate (R04173, EC 2.6.1.52). Catalysed by phosphoserine aminotransferase: serC (MUN68_007240).
Step 3: O-Phospho-L-serine => L-Serine. O-Phospho-L-serine + H2O <=> L-Serine + Orthophosphate (R00582, EC 3.1.3.3). Catalysed by phosphoserine phosphatase: serB (MUN68_012720).

Reaction sequence 9
Step 1: Oxaloacetate + Acetyl-CoA => Citrate. Citrate + CoA <=> Acetyl-CoA + H2O + Oxaloacetate (R00351, EC 2.3.3.1). Catalysed by citrate synthase: MUN68_002530.
Step 2: Citrate => Isocitrate. Citrate <=> cis-Aconitate + H2O (R01325, EC 4.2.1.3). Catalysed by aconitate hydratase: MUN68_004565. Then: Isocitrate <=> cis-Aconitate + H2O (R01900, EC 4.2.1.3). Catalysed by aconitate hydratase: MUN68_004565. Alternatively: Citrate <=> Isocitrate (R01324, EC 4.2.1.3). Catalysed by aconitate hydratase: MUN68_004565.
Step 3: Isocitrate => 2-Oxoglutarate. Isocitrate + NADP+ <=> Oxalosuccinate + NADPH + H+ (R01899, EC 1.1.1.42). Catalysed by isocitrate dehydrogenase: MUN68_004825. Then: Oxalosuccinate <=> 2-Oxoglutarate + CO2 (R00268, EC 1.1.1.42). Catalysed by isocitrate dehydrogenase: MUN68_004825. Alternatively: Isocitrate + NADP+ <=> 2-Oxoglutarate + CO2 + NADPH + H+ (R00267, EC 1.1.1.42). Catalysed by isocitrate dehydrogenase: MUN68_004825.

Reaction sequence 10
Step 1: L-Serine + L-Homocysteine => L-Cystathionine. L-Serine + L-Homocysteine <=> L-Cystathionine + H2O (R01290, EC 4.2.1.22). Catalysed by cystathionine beta-synthase: MUN68_007315, MUN68_012135.
Step 2: L-Cystathionine => L-Cysteine. L-Cystathionine + H2O <=> L-Cysteine + Ammonia + 2-Oxobutanoate (R01001, EC 4.4.1.1). Catalysed by cystathionine gamma-lyase: MUN68_004935.

Reaction sequence 11 (genes listed for only part of it)
Step 1: L-Aspartate => 4-Phospho-L-aspartate. Reaction R00480 (MUN68_000060, thrA), as in step 1 of reaction sequence 2.
Step 2: 4-Phospho-L-aspartate => L-Aspartate 4-semialdehyde. Reaction R02291 (MUN68_017145), as in step 2 of reaction sequence 2.
Step 3: L-Aspartate 4-semialdehyde => (2S,4S)-4-Hydroxy-2,3,4,5-tetrahydrodipicolinate. Reaction R10147 (dapA), as in step 3 of reaction sequence 2.
Step 4: (2S,4S)-4-Hydroxy-2,3,4,5-tetrahydrodipicolinate => 2,3,4,5-Tetrahydrodipicolinate. Reaction R04198 (dapB), as in step 4 of reaction sequence 2. Alternatively: Reaction R04199 (dapB), as in step 4 of reaction sequence 2.
Step 5: 2,3,4,5-Tetrahydrodipicolinate => N-Succinyl-2-L-amino-6-oxoheptanedioate. Succinyl-CoA + 2,3,4,5-Tetrahydrodipicolinate + H2O <=> CoA + N-Succinyl-2-L-amino-6-oxoheptanedioate (R04365, EC 2.3.1.117). Catalysed by 2,3,4,5-tetrahydropyridine-2,6-dicarboxylate N-succinyltransferase: MUN68_005730.
Step 6: N-Succinyl-2-L-amino-6-oxoheptanedioate => N-Succinyl-LL-2,6-diaminoheptanedioate. N-Succinyl-LL-2,6-diaminoheptanedioate + 2-Oxoglutarate <=> N-Succinyl-2-L-amino-6-oxoheptanedioate + L-Glutamate (R04475, EC 2.6.1.17). Catalysed by acetylornithine/N-succinyldiaminopimelate aminotransferase: MUN68_011805.
Step 7: N-Succinyl-LL-2,6-diaminoheptanedioate => LL-2,6-Diaminoheptanedioate. Reaction R02734. No gene is listed for this step.
Step 8: LL-2,6-Diaminoheptanedioate => meso-2,6-Diaminoheptanedioate. Reaction R02735 (dapF), as in step 6 of reaction sequence 2.
Step 9: meso-2,6-Diaminoheptanedioate => L-Lysine. Reaction R00451 (lysA), as in step 7 of reaction sequence 2.

Reaction sequence 12 (genes listed for only part of it)
Step 1: L-Aspartate => 4-Phospho-L-aspartate. Reaction R00480 (MUN68_000060, thrA), as in step 1 of reaction sequence 2.
Step 2: 4-Phospho-L-aspartate => L-Aspartate 4-semialdehyde. Reaction R02291 (MUN68_017145), as in step 2 of reaction sequence 2.
Step 3: L-Aspartate 4-semialdehyde => L-Homoserine. Reaction R01773 (thrA), as in step 3 of reaction sequence 6. Alternatively: Reaction R01775 (thrA), as in step 3 of reaction sequence 6.
Step 4: L-Homoserine => O-Succinyl-L-homoserine. Reaction R01777. No gene is listed for this step.
Step 5: O-Succinyl-L-homoserine => L-Cystathionine. Reaction R03260. No gene is listed for this step.
Step 6: From the product of step 3: L-Homoserine => O-Phospho-L-homoserine. Reaction R01771 (MUN68_009940), as in step 4 of reaction sequence 6.
Step 7: O-Phospho-L-homoserine => L-Cystathionine. Reaction R13363. No gene is listed for this step.
Step 8: L-Cystathionine => L-Homocysteine. L-Cystathionine + H2O <=> L-Homocysteine + Ammonia + Pyruvate (R01286, EC 4.4.1.13). Catalysed by cysteine-S-conjugate beta-lyase: MUN68_015730.
Step 9: L-Homocysteine => L-Methionine. 5-Methyltetrahydrofolate + L-Homocysteine <=> Tetrahydrofolate + L-Methionine (R00946, EC 2.1.1.13). Catalysed by 5-methyltetrahydrofolate--homocysteine methyltransferase: MUN68_001345, metH (MUN68_001350).

Reaction sequence 13 (genes listed for only part of it)
Step 1: Phosphoenolpyruvate + D-Erythrose 4-phosphate => 2-Dehydro-3-deoxy-D-arabino-heptonate 7-phosphate. Reaction R01826. No gene is listed for this step.
Step 2: 2-Dehydro-3-deoxy-D-arabino-heptonate 7-phosphate => 3-Dehydroquinate. 2-Dehydro-3-deoxy-D-arabino-heptonate 7-phosphate <=> 3-Dehydroquinate + Orthophosphate (R03083, EC 4.2.3.4). Catalysed by 3-dehydroquinate synthase: aroB (MUN68_006215).
Step 3: 3-Dehydroquinate => 3-Dehydroshikimate. 3-Dehydroquinate <=> 3-Dehydroshikimate + H2O (R03084, EC 4.2.1.10). Catalysed by 3-dehydroquinate dehydratase II: aroQ (MUN68_005945).
Step 4: 3-Dehydroshikimate => Shikimate. Reaction R02413. No gene is listed for this step.
Step 5: Shikimate => Shikimate 3-phosphate. ATP + Shikimate <=> ADP + Shikimate 3-phosphate (R02412, EC 2.7.1.71). Catalysed by shikimate kinase: MUN68_004620.
Step 6: Shikimate 3-phosphate => 5-O-(1-Carboxyvinyl)-3-phosphoshikimate. Phosphoenolpyruvate + Shikimate 3-phosphate <=> Orthophosphate + 5-O-(1-Carboxyvinyl)-3-phosphoshikimate (R03460, EC 2.5.1.19). Catalysed by 3-phosphoshikimate 1-carboxyvinyltransferase: MUN68_001435.
Step 7: 5-O-(1-Carboxyvinyl)-3-phosphoshikimate => Chorismate. 5-O-(1-Carboxyvinyl)-3-phosphoshikimate <=> Chorismate + Orthophosphate (R01714, EC 4.2.3.5). Catalysed by chorismate synthase: aroC (MUN68_007120).

Reaction sequence 14
Step 1: Chorismate <=> Prephenate (R01715, EC 5.4.99.5). Catalysed by chorismate mutase: MUN68_001395.
Step 2: Prephenate => Phenylpyruvate. Prephenate <=> Phenylpyruvate + H2O + CO2 (R01373, EC 4.2.1.51). Catalysed by prephenate dehydratase: MUN68_001380.
Step 3: Phenylpyruvate => L-Phenylalanine. L-Phenylalanine + 2-Oxoglutarate <=> Phenylpyruvate + L-Glutamate (R00694, EC 2.6.1.1, 2.6.1.9). Catalysed by aspartate aminotransferase: MUN68_001360, MUN68_001835, MUN68_013585; histidinol-phosphate aminotransferase: hisC.

Reaction sequence 15
Step 1: Chorismate => Prephenate. Reaction R01715 (MUN68_001395), as in step 1 of reaction sequence 14.
Step 2: Prephenate => 3-(4-Hydroxyphenyl)pyruvate. Prephenate + NAD+ <=> 3-(4-Hydroxyphenyl)pyruvate + CO2 + NADH + H+ (R01728, EC 1.3.1.12). Catalysed by prephenate dehydrogenase: MUN68_001390.
Step 3: 3-(4-Hydroxyphenyl)pyruvate => L-Tyrosine. L-Tyrosine + 2-Oxoglutarate <=> 3-(4-Hydroxyphenyl)pyruvate + L-Glutamate (R00734, EC 2.6.1.1, 2.6.1.9). Catalysed by aspartate aminotransferase: MUN68_001360, MUN68_001835, MUN68_013585; histidinol-phosphate aminotransferase: hisC.

Reaction sequence 16 (genes listed for only part of it)
Step 1: Pyruvate => (R)-2-Methylmalate. Reaction R07399. No gene is listed for this step.
Step 2: (R)-2-Methylmalate => 2-Methylmaleate. (R)-2-Methylmalate <=> 2-Methylmaleate + H2O (R03896, EC 4.2.1.35). Catalysed by 3-isopropylmalate/(R)-2-methylmalate dehydratase large subunit: leuC (MUN68_001320); 3-isopropylmalate/(R)-2-methylmalate dehydratase small subunit: leuD (MUN68_001315).
Step 3: 2-Methylmaleate => D-erythro-3-Methylmalate. 2-Methylmaleate + H2O <=> D-erythro-3-Methylmalate (R03898, EC 4.2.1.35). Catalysed by 3-isopropylmalate/(R)-2-methylmalate dehydratase large subunit: leuC; 3-isopropylmalate/(R)-2-methylmalate dehydratase small subunit: leuD.
Step 4: D-erythro-3-Methylmalate => 2-Oxobutanoate. 2-Oxobutanoate + CO2 + NADH + H+ <=> D-erythro-3-Methylmalate + NAD+ (R00994, EC 1.1.1.85). Catalysed by 3-isopropylmalate dehydrogenase: leuB (MUN68_001310).

Reaction sequence 17 (genes listed for only part of it)
Step 1: D-Ribulose 5-phosphate + Formaldehyde <=> D-arabino-Hex-3-ulose 6-phosphate. Reaction R05338. No gene is listed for this step.
Step 2: D-arabino-Hex-3-ulose 6-phosphate <=> D-Fructose 6-phosphate. Reaction R05339. No gene is listed for this step.
Step 3: D-Fructose 6-phosphate <=> D-Fructose 1,6-bisphosphate. ATP + D-Fructose 6-phosphate <=> ADP + D-Fructose 1,6-bisphosphate (R00756, EC 2.7.1.11). Catalysed by 6-phosphofructokinase 1: pfkA (MUN68_006865), MUN68_014705.
Step 4: D-Fructose 1,6-bisphosphate <=> D-Glyceraldehyde 3-phosphate. D-Fructose 1,6-bisphosphate <=> Glycerone phosphate + D-Glyceraldehyde 3-phosphate (R01068, EC 4.1.2.13). Catalysed by fructose-bisphosphate aldolase, class II: fbaA (MUN68_013670); fructose-bisphosphate aldolase, class I: MUN68_014690.

Further reactions
N-Acetyl-L-glutamate 5-semialdehyde => N-Acetylornithine. N-Acetylornithine + 2-Oxoglutarate <=> N-Acetyl-L-glutamate 5-semialdehyde + L-Glutamate (R02283, EC 2.6.1.11). Catalysed by acetylornithine/N-succinyldiaminopimelate aminotransferase: MUN68_011805.
L-Threonine => 2-Oxobutanoate. L-Threonine <=> 2-Oxobutanoate + Ammonia (R00996, EC 4.3.1.19). Catalysed by threonine dehydratase: ilvA (MUN68_001305).
L-Methionine => S-Adenosyl-L-methionine. Orthophosphate + Diphosphate + S-Adenosyl-L-methionine <=> ATP + L-Methionine + H2O (R00177, EC 2.5.1.6). Catalysed by S-adenosylmethionine synthetase: metK (MUN68_001255).
(S)-1-Pyrroline-5-carboxylate => L-Proline. L-Proline + NADP+ <=> (S)-1-Pyrroline-5-carboxylate + NADPH + H+ (R01251, EC 1.5.1.2). Catalysed by pyrroline-5-carboxylate reductase: proC (MUN68_013070).
L-Arogenate => L-Phenylalanine. L-Arogenate <=> L-Phenylalanine + H2O + CO2 (R00691, EC 4.2.1.51). Catalysed by prephenate dehydratase: MUN68_001380.
D-Ribose 5-phosphate => 5-Phospho-alpha-D-ribose 1-diphosphate. ATP + D-Ribose 5-phosphate <=> AMP + 5-Phospho-alpha-D-ribose 1-diphosphate (R01049, EC 2.7.6.1). Catalysed by ribose-phosphate pyrophosphokinase: MUN68_000180.
Pyruvate => Oxaloacetate. ATP + Pyruvate + HCO3- <=> ADP + Orthophosphate + Oxaloacetate (R00344, EC 6.4.1.1). Catalysed by pyruvate carboxylase subunit A: accC (MUN68_010000).
3-Methyl-2-oxobutanoic acid => alpha-Isopropylmalate. alpha-Isopropylmalate + CoA <=> Acetyl-CoA + 3-Methyl-2-oxobutanoic acid + H2O (R01213, EC 2.3.3.13). Catalysed by 2-isopropylmalate synthase: MUN68_001325.
alpha-Isopropylmalate => (2R,3S)-3-Isopropylmalate. (2R,3S)-3-Isopropylmalate <=> alpha-Isopropylmalate (R10170, EC 4.2.1.33). Catalysed by 3-isopropylmalate/(R)-2-methylmalate dehydratase large subunit: leuC; 3-isopropylmalate/(R)-2-methylmalate dehydratase small subunit: leuD.
(2R,3S)-3-Isopropylmalate => 4-Methyl-2-oxopentanoate. (2R,3S)-3-Isopropylmalate + NAD+ <=> 4-Methyl-2-oxopentanoate + CO2 + NADH + H+ (R10052, EC 1.1.1.85). Catalysed by 3-isopropylmalate dehydrogenase: leuB.
L-Aspartate <=> Oxaloacetate. L-Aspartate + 2-Oxoglutarate <=> Oxaloacetate + L-Glutamate (R00355, EC 2.6.1.1). Catalysed by aspartate aminotransferase: MUN68_001360, MUN68_001835, MUN68_013585.
L-Aspartate => L-Asparagine. ATP + L-Aspartate + L-Glutamine + H2O <=> AMP + Diphosphate + L-Asparagine + L-Glutamate (R00578, EC 6.3.5.4). Catalysed by asparagine synthase (glutamine-hydrolysing): asnB (MUN68_002735), asnB (MUN68_006285), asnB (MUN68_006290), asnB (MUN68_013790).
L-Glutamate => L-Glutamine. ATP + L-Glutamate + Ammonia <=> ADP + Orthophosphate + L-Glutamine (R00253, EC 6.3.1.2). Catalysed by glutamine synthetase: MUN68_002990, MUN68_002995.
L-Glutamine => L-Glutamate. 2 L-Glutamate + NADP+ <=> L-Glutamine + 2-Oxoglutarate + NADPH + H+ (R00114, EC 1.4.1.13). Catalysed by glutamate synthase (NADPH) large chain: gltB (MUN68_001275); glutamate synthase (NADPH) small chain: MUN68_001280.
L-Threonine <=> Glycine. L-Threonine <=> Glycine + Acetaldehyde (R00751, EC 4.1.2.48). Catalysed by threonine aldolase: MUN68_007330.
Glycine <=> L-Serine. 5,10-Methylenetetrahydrofolate + Glycine + H2O <=> Tetrahydrofolate + L-Serine (R00945, EC 2.1.2.1). Catalysed by glycine hydroxymethyltransferase: MUN68_010370.
L-Serine => Pyruvate. L-Serine <=> Pyruvate + Ammonia (R00220, EC 4.3.1.17, 4.3.1.19). Catalysed by L-serine dehydratase: MUN68_010055; threonine dehydratase: ilvA.
(S)-1-Pyrroline-5-carboxylate => L-Proline. L-Proline + NAD+ <=> (S)-1-Pyrroline-5-carboxylate + NADH + H+ (R01248, EC 1.5.1.2). Catalysed by pyrroline-5-carboxylate reductase: proC.
L-Histidinol => L-Histidine. L-Histidinol + 2 NAD+ + H2O <=> L-Histidine + 2 NADH + 2 H+ (R01158, EC 1.1.1.23). Catalysed by histidinol dehydrogenase: hisD.
L-Leucine <=> 4-Methyl-2-oxopentanoate. L-Leucine + 2-Oxoglutarate <=> 4-Methyl-2-oxopentanoate + L-Glutamate (R01090, EC 2.6.1.42). Catalysed by branched-chain amino acid aminotransferase: MUN68_004200, MUN68_010815.

Name of this pathway: Biosynthesis of amino acids - Psychroserpens ponticola
KEGG pathway ppon01230
Class: Pathway map

Modules complete in this genome
Lysine biosynthesis, DAP aminotransferase pathway, aspartate => lysine (M00527)
Valine/isoleucine biosynthesis, pyruvate => valine / 2-oxobutanoate => isoleucine (M00019)
Serine biosynthesis, glycerate-3P => serine (M00020)
Tryptophan biosynthesis, chorismate => tryptophan (M00023)
Histidine biosynthesis, PRPP => histidine (M00026)
Cysteine biosynthesis, homocysteine + serine => cysteine (M00338)
Citrate cycle, first carbon oxidation, oxaloacetate => 2-oxoglutarate (M00010)
Glycolysis, core module involving three-carbon compounds (M00002)
PRPP biosynthesis, ribose-5P => PRPP (M00005)
Pentose phosphate pathway, non-oxidative phase, fructose-6P => ribose-5P (M00007)
Threonine biosynthesis, aspartate => homoserine => threonine (M00018)
Isoleucine biosynthesis, threonine => 2-oxobutanoate => isoleucine (M00570)
Leucine biosynthesis, 2-oxoisovalerate => 2-oxoisocaproate (M00432)
